Cardiolipin Biosynthesis CL(18:1(11Z)/18:0/18:2(9Z,12Z)/18:1(11Z)) (SMP0078716, PW079732)

Organism: Bos taurus
Category: Metabolite Pathway / Metabolic
Propagated by homology from SMP0028518

Description:
Cardiolipin (CL) is an important component of the inner mitochondrial membrane where it constitutes about 20% of the total lipid composition. It is essential for the optimal function of numerous enzymes that are involved in mitochondrial energy metabolism. (Wikipedia) Cardiolipin biosynthesis occurs mainly in the mitochondria, but there also exists an alternative synthesis route for CDP-diacylglycerol that takes place in the endoplasmic reticulum. This second route may supplement this pathway. All membrane-localized enzymes are coloured dark green in the image. First, dihydroxyacetone phosphate (or glycerone phosphate) from glycolysis is used by the cytosolic enzyme glycerol-3-phosphate dehydrogenase [NAD(+)] to synthesize sn-glycerol 3-phosphate. Second, the mitochondrial outer membrane enzyme glycerol-3-phosphate acyltransferase esterifies an acyl-group to the sn-1 position of sn-glycerol 3-phosphate to form 1-acyl-sn-glycerol 3-phosphate (lysophosphatidic acid or LPA). Third, the enzyme 1-acyl-sn-glycerol-3-phosphate acyltransferase converts LPA into phosphatidic acid (PA or 1,2-diacyl-sn-glycerol 3-phosphate) by esterifying an acyl-group to the sn-2 position of the glycerol backbone. PA is then transferred to the inner mitochondrial membrane to continue cardiolipin synthesis. Fourth, magnesium-dependent phosphatidate cytidylyltransferase catalyzes the conversion of PA into CDP-diacylglycerol. Fifth, CDP-diacylglycerol--glycerol-3-phosphate 3-phosphatidyltransferase synthesizes phosphatidylglycerophosphate (PGP). Sixth, phosphatidylglycerophosphatase and protein-tyrosine phosphatase dephosphorylates PGP to form phosphatidylglycerol (PG). Last, cardiolipin synthase catalyzes the synthesis of cardiolipin by transferring a phosphatidyl group from a second CDP-diacylglycerol to PG. It requires a divalent metal cation cofactor.

Reactions and transport:
1. NADH + Dihydroxyacetone phosphate + Hydrogen Ion => NAD + Glycerol 3-phosphate; enzyme: Glycerol-3-phosphate dehydrogenase [NAD(+)], cytoplasmic (GPD1)
2. Glycerol 3-phosphate + cis-Vaccenoyl-CoA => Coenzyme A + LPA(18:1(11Z)/0:0); enzyme: Dihydroxyacetone phosphate acyltransferase (GNPAT)
3. Stearoyl-CoA + LPA(18:1(11Z)/0:0) => Coenzyme A + PA(18:1(11Z)/18:0); enzyme: 1-acyl-sn-glycerol-3-phosphate acyltransferase delta (AGPAT4)
4. Transport: PA(18:1(11Z)/18:0) [Mitochondrial Outer Membrane] => PA(18:1(11Z)/18:0) [Mitochondrial Inner Membrane]
5. Cytidine triphosphate + PA(18:1(11Z)/18:0) => CDP-DG(18:1(11Z)/18:0) + Pyrophosphate; enzyme: Phosphatidate cytidylyltransferase 2 (CDS2); EC 2.7.7.41
6. CDP-DG(18:1(11Z)/18:0) + Glycerol 3-phosphate => Cytidine monophosphate + PGP(18:1(11Z)/18:0); enzyme: CDP-diacylglycerol--glycerol-3-phosphate 3-phosphatidyltransferase, mitochondrial (PGS1); EC 2.7.8.5
7. Water + PGP(18:1(11Z)/18:0) => Phosphate + PG(18:1(11Z)/18:0); enzyme: Protein tyrosine phosphatase, mitochondrial 1 (PTPMT1)
8. CDP-DG(18:2(9Z,12Z)/18:1(11Z)) + PG(18:1(11Z)/18:0) => CL(18:1(11Z)/18:0/18:2(9Z,12Z)/18:1(11Z)) + Cytidine monophosphate; enzyme: CRLS1 protein (CRLS1)

Linked pathways:
Glycolysis via Dihydroxyacetone phosphate

Proteins:
Glycerol-3-phosphate dehydrogenase [NAD(+)], cytoplasmic (GPD1, Q5EA88); Phosphatidate cytidylyltransferase 2 (CDS2, A0JNC1); Dihydroxyacetone phosphate acyltransferase (GNPAT, A4IF87); CDP-diacylglycerol--glycerol-3-phosphate 3-phosphatidyltransferase, mitochondrial (PGS1, Q2KJ28); CRLS1 protein (CRLS1, A5PJS7); Protein tyrosine phosphatase, mitochondrial 1 (PTPMT1, Q2NKZ7); 1-acyl-sn-glycerol-3-phosphate acyltransferase delta (AGPAT4, Q5E9R2)

Metabolites:
CDP-DG(18:1(11Z)/18:0); CDP-DG(18:2(9Z,12Z)/18:1(11Z)); CL(18:1(11Z)/18:0/18:2(9Z,12Z)/18:1(11Z)); Coenzyme A; Cytidine monophosphate; Cytidine triphosphate; Dihydroxyacetone phosphate; Glycerol 3-phosphate; Hydrogen Ion; LPA(18:1(11Z)/0:0); NAD; NADH; PA(18:1(11Z)/18:0); PG(18:1(11Z)/18:0); PGP(18:1(11Z)/18:0); Phosphate; Pyrophosphate; Stearoyl-CoA; Water; cis-Vaccenoyl-CoA

References:
PMID 22409430, PMID 16305752, PMID 19393038